Lreu_LR7 (Lactobacillus_reuteri_MM41A_GEM): Purine metabolism
Organism: Limosilactobacillus reuteri
4 reactions and 7 genes.
The model file names no subsystems; reactions are grouped by the subsystem or pathway that their identifiers have in BiGG, VMH, KEGG or MetaCyc, so a group may be only a fragment of its pathway.

1. Deoxyadenosine kinase, EC 2.7.1.145, 2.7.1.74, 2.7.1.76
   ATP + Deoxyadenosine -> ADP + DAMP + H+  (cytosol)
   Genes: (LLMG_RS06755_missing or DKZ33_10400) or (DKZ33_08215 or DKZ33_10400)

2. Deoxyguanosine kinase, EC 2.7.1.113, 2.7.1.145, 2.7.1.74
   ATP + Deoxyguanosine -> ADP + DGMP + H+  (cytosol)
   Genes: (DKZ33_10400 or LLMG_RS06755_missing) or (DKZ33_10400 or DKZ33_08215)

3. gnnuc, EC 3.2.2.1, 3.2.2.8
   Guanosine + H2O -> Guanine + D-Ribose  (cytosol)
   Genes: DKZ33_10200 or lp_2825_missing or DKZ33_01795

4. nucleoside diphophate kinase ATPIDP, EC 2.7.4.6
   ATP + IDP <-> ADP + ITP  (cytosol)
   Genes: DKZ33_03695

Genes: LLMG_RS06755_missing, DKZ33_10400, DKZ33_08215, DKZ33_10200, lp_2825_missing, DKZ33_01795, DKZ33_03695